2702.445 (emmamglass/bacterialvaginosis_interactions): Glycolysis / Gluconeogenesis
Organism: Gardnerella vaginalis
16 reactions and 23 genes.
The model file names no subsystems; reactions are grouped by the subsystem or pathway that their identifiers have in BiGG, VMH, KEGG or MetaCyc, so a group may be only a fragment of its pathway.
Identifiers like agf:ET445_09960 are KEGG genes, often of other species, which seem to stand in for this genome's matching genes.

- 3-Phosphoglycerate ⇌ 2-Phospho-D-glycerate in the cytosol. 2-Phospho-D-glycerate 2,3-phosphomutase (EC 5.4.2.1, 5.4.2.11, 5.4.2.12), encoded by agf:ET445_09960 or mib:UY43_C0001G0586 or bcho:BcFMB_06125 or bths:CNY62_11350 or gvg:HMPREF0421_20538.
- 2-Phospho-D-glycerate ⇌ H2O + Phosphoenolpyruvate in the cytosol. 14-3-2-protein (EC 4.2.1.11), encoded by gvg:HMPREF0421_20718.
- ADP + Phosphoenolpyruvate + H+ ⇌ ATP + Pyruvate in the cytosol. ATP:pyruvate 2-O-phosphotransferase (EC 2.7.1.40), encoded by gvh:HMPREF9231_0596.
- Pyruvate + TPP + H+ → CO2 + 2-Hydroxyethyl-ThPP in the cytosol. pyruvate dehydrogenase E1 component alpha subunit (EC 1.2.4.1, 2.2.1.6, 4.1.1.1), encoded by gvg:HMPREF0421_20896.
- L-Lactate + NAD ⇌ NADH + Pyruvate + H+ in the cytosol. (S)-Lactate:NAD+ oxidoreductase (EC 1.1.1.27), encoded by gvg:HMPREF0421_20527 or gva:HMPREF0424_0663.
- 1,6-di-O-phosphonato-beta-D-fructofuranose ⇌ Glycerone-phosphate + Glyceraldehyde3-phosphate in the cytosol. 1,6-Diphosphofructose aldolase (EC 4.1.2.13), encoded by gvg:HMPREF0421_20056.
- Glyceraldehyde3-phosphate ⇌ Glycerone-phosphate in the cytosol. Triosephosphate Isomerase (EC 5.3.1.1), encoded by gvg:HMPREF0421_20768.
- NAD + Phosphate + Glyceraldehyde3-phosphate ⇌ NADH + H+ + 1,3-Bisphospho-D-glycerate in the cytosol. 3-phosphoglyceraldehyde dehydrogenase (EC 1.2.1.12, 1.2.1.59), encoded by gvg:HMPREF0421_21168.
- ATP + 3-Phosphoglycerate ⇌ 1,3-Bisphospho-D-glycerate + ADP in the cytosol. 3-PGK (EC 2.7.2.3), encoded by dsd:GD606_04755 or gvg:HMPREF0421_20767.
- ALPHA-D-GLUCOSE + ATP ⇌ ADP + H+ + 6-O-phosphonato-alpha-D-glucopyranose in the cytosol. ATP:alpha-D-glucose 6-phosphotransferase (EC 2.7.1.1, 2.7.1.2), encoded by gvg:HMPREF0421_20897 or pmo:Pmob_0855 or gvg:HMPREF0421_20174.
- 6-O-phosphonato-alpha-D-glucopyranose ⇌ 6-O-phosphonato-beta-D-fructofuranose in the cytosol. RXN-6182 (EC 5.3.1.9), encoded by gvh:HMPREF9231_0314.
- beta-D-Glucose + ATP ⇌ ADP + H+ + beta-D-Glucose 6-phosphate in the cytosol. Glucokinase (EC 2.7.1.1, 2.7.1.2), encoded by gvg:HMPREF0421_20897 or pmo:Pmob_0855 or gvg:HMPREF0421_20174.
- D-glucose-6-phosphate ⇌ beta-D-Glucose 6-phosphate in the cytosol. Glucose-6-Phosphate Isomerase (EC 5.1.3.15, 5.3.1.9), encoded by gvh:HMPREF9231_0314.
- beta-D-Glucose 6-phosphate ⇌ D-fructose-6-phosphate in the cytosol. Glucose-6-Phosphate Isomerase (EC 5.3.1.9), encoded by gvh:HMPREF9231_0314.
- Ethanol + NAD ⇌ NADH + H+ + Acetaldehyde in the cytosol. ALCOHOL-DEHYDROG-RXN (EC 1.1.1.1, 1.1.1.71), encoded by gvh:HMPREF9231_0240 or gvg:HMPREF0421_20841.
- Glucose-1-phosphate ⇌ D-glucose-6-phosphate in the cytosol. Phosphoglucomutase (EC 5.4.2.2, 5.4.2.5), encoded by stur:STURON_00823 or gvg:HMPREF0421_20388.

Genes: gvg:HMPREF0421_20896, gvh:HMPREF9231_0596, agf:ET445_09960, mib:UY43_C0001G0586, bcho:BcFMB_06125, bths:CNY62_11350, gvg:HMPREF0421_20538, gvg:HMPREF0421_20056, gvg:HMPREF0421_20897, pmo:Pmob_0855, gvg:HMPREF0421_20174, gvh:HMPREF9231_0240, gvg:HMPREF0421_20841, gvg:HMPREF0421_20718, dsd:GD606_04755, gvg:HMPREF0421_20767, gvh:HMPREF9231_0314, stur:STURON_00823, gvg:HMPREF0421_20388, gvg:HMPREF0421_21168, gvg:HMPREF0421_20527, gva:HMPREF0424_0663, gvg:HMPREF0421_20768